Ascorbate and aldarate metabolism - Corynebacterium ulcerans 210931
KEGG pathway cuq00053
Organism: Corynebacterium ulcerans 210931 (Prokaryotes > Bacteria > Actinomycetota > Corynebacterium)
Genes are placed on KEGG's reference pathway by orthology. The organism may not use every step.
Class: Metabolism > Carbohydrate metabolism

## Reactions
UDP-glucose => UDP-glucuronate. UDP-glucose + H2O + 2 NAD+ <=> UDP-glucuronate + 2 NADH + 2 H+ (R00286, EC 1.1.1.22). Catalysed by UDPglucose 6-dehydrogenase: udgA (Cul210931_2090).
Ascorbate => L-Ascorbate 6-phosphate. Protein N(pi)-phospho-L-histidine + Ascorbate <=> Protein histidine + L-Ascorbate 6-phosphate (R07671, EC 2.7.1.194). Catalysed by ascorbate PTS system EIIA or EIIAB component: sgaA (Cul210931_0124); ascorbate PTS system EIIC component: ulaA (Cul210931_0125).

## Compounds on the reference map, across all species
Pyruvate; 2-Oxoglutarate; UDP-glucose; Ascorbate; GDP-mannose; myo-Inositol; UDP-glucuronate; D-Glucuronate; D-Arabinose; D-Xylulose 5-phosphate; L-Arabinose; D-Galacturonate; 2,5-Dioxopentanoate; L-Arabinonate; D-Tagaturonate; UDP-D-galacturonate; 3-Dehydro-L-gulonate; D-Arabinono-1,4-lactone; 5-Dehydro-4-deoxy-D-glucarate; 2-Dehydro-3-deoxy-L-arabinonate; L-Gulonate; D-Glucarate; D-Arabinonate; D-Galactarate; L-Gulono-1,4-lactone; Monodehydroascorbate; L-Ribulose 5-phosphate; L-Arabinono-1,4-lactone; L-Galactono-1,4-lactone; 2-Hydroxy-3-oxopropanoate; Threonate; L-Galactose; GDP-L-galactose; D-Glucuronolactone; beta-D-Glucuronoside; 3-Dehydro-L-threonate; L-xylo-Hexulonolactone; L-Xylulose 5-phosphate; 2-Dehydro-3-deoxy-D-xylonate; 2-Dehydro-3-deoxy-D-glucarate; 1-Phospho-alpha-D-galacturonate; (4R,5S)-4,5,6-Trihydroxy-2,3-dioxohexanoate; D-Glucuronate 1-phosphate; L-Xylonate; L-Lyxonate; Dehydroascorbate; Dehydro-D-arabinono-1,4-lactone; 3-Dehydro-L-gulonate 6-phosphate; L-Gulose; L-Gulose 1-phosphate; GDP-L-gulose; beta-L-Galactose 1-phosphate; L-Galactonate; L-Ascorbate 6-phosphate; D-Galactaro-1,5-lactone; D-Galactaro-1,4-lactone; L-Galactono-1,5-lactone

## Related pathways
Citrate cycle (TCA cycle); Pentose and glucuronate interconversions; Fructose and mannose metabolism; Amino sugar and nucleotide sugar metabolism; Glyoxylate and dicarboxylate metabolism
